One subsystem of OptFlux repository model iYO844, a genome-scale metabolic model of an organism that the file does not name: 13 reactions and 7 genes.

reaction | equation | compartment | EC | gene rule | PMID
alkaline phosphatase Dihydroneopterin | 2 Amino 4 hydroxy 6 erythro 1 2 3 trihydroxypropyl dihydropteridine triphosphate + 3 H2O → 2 Amino 4 hydroxy 6 D erythro 1 2 3 trihydroxypropyl 7 8 dihydropteridine + 2 H + 3 Phosphate | cytosol | 3.1.3.1 | BG10183 or BG10697 | -
alkaline phosphatase | Dihydroxyacetone phosphate + H2O ⇌ Dihydroxyacetone + Phosphate | cytosol | 3.1.3.1 | BG10183 or BG10697 | -
fmnRD dependent monooxygenase methanesulfonate | flavin mononucleotide reduced + Methanesulfonate + O2 → Formaldehyde + flavin mononucleotide + H + H2O + Sulfite | cytosol | 1.14.14.5 | BG10658 | -
sulfite reductase NADPH2 | 3 H2O + Hydrogen sulfide + 3 NADP+ ⇌ 4 H + 3 Nicotinamide adenine dinucleotide phosphate reduced + Sulfite | cytosol | 1.8.1.2 | BG14099 or BG14100 | -
FMN dependent monooxygenase ethanesulfonate | ethanesulfonate + flavin mononucleotide reduced + O2 → Acetaldehyde + flavin mononucleotide + H + H2O + Sulfite | cytosol | - | BG10658 | -
FMN dependent monooxygenase butanesulfonate | butanesulfonate + flavin mononucleotide reduced + O2 → Butanal + flavin mononucleotide + H + H2O + Sulfite | cytosol | 1.14.14.34, 1.14.14.5, 1.14.14. | BG10658 | -
FMN dependent monooxygenase hexanesulfonate | flavin mononucleotide reduced + hexanesulfonate + O2 → flavin mononucleotide + H + H2O + hexanal + Sulfite | cytosol | - | BG10658 | -
FMN dependent monooxygenase taurine | flavin mononucleotide reduced + O2 + Taurine → Aminoacetaldehyde + flavin mononucleotide + H + H2O + Sulfite | cytosol | 1.14.14.5 | BG10658 | -
FMN dependent monooxygenase sulfoacetate | flavin mononucleotide reduced + O2 + Sulfoacetate → flavin mononucleotide + Glyoxylate + H + H2O + Sulfite | cytosol | - | BG10658 | -
FMN dependent monooxygenase isethionate | flavin mononucleotide reduced + Isethionate + O2 → flavin mononucleotide + Glycolaldehyde + H + H2O + Sulfite | cytosol | - | BG10658 | -
inorganic diphosphatase | H2O + Diphosphate → H + 2 Phosphate | cytosol | 3.6.1.1 | BG10014 | -
sulfate adenylyltransferase | ATP + H + Sulfate ⇌ Adenosine 5 phosphosulfate + Diphosphate | cytosol | 2.7.7.4 | BG13378 | -
Trimetaphosphate hydrolase | H2O + Trimetaphosphate → H + Inorganic triphosphate | cytosol | 3.6.1.2 | - | -

Genes: BG10183, BG10697, BG10658, BG10014, BG13378, BG14099, BG14100

Subsystem: Phosphate and sulfur